Genome-scale model of Yarrowia lipolytica W29 (yhong075-sketch/iyali26_gem): Transport, ER membrane
Organism: Yarrowia lipolytica
55 reactions.

reaction | equation | compartment | EC | gene rule | PMID
laurate transport, cytoplasm-ER membrane | laurate [cytoplasm] <-> laurate [endosomal membrane] | several | - | - | -
myristate transport, cytoplasm-ER membrane | myristate [cytoplasm] <-> myristate [endosomal membrane] | several | - | - | -
palmitate transport, cytoplasm-ER membrane | palmitate [cytoplasm] <-> palmitate [endosomal membrane] | several | - | - | -
palmitoleate transport, cytoplasm-ER membrane | palmitoleate [cytoplasm] <-> palmitoleate [endosomal membrane] | several | - | - | -
stearate transport, cytoplasm-ER membrane | stearate [cytoplasm] <-> stearate [endosomal membrane] | several | - | - | -
oleate transport, cytoplasm-ER membrane | oleate [cytoplasm] <-> oleate [endosomal membrane] | several | - | - | -
malonyl-CoA transport, cytoplasm-ER membrane | malonyl-CoA [cytoplasm] <-> malonyl-CoA [endosomal membrane] | several | - | - | -
lauroyl-CoA transport, cytoplasm-ER membrane | lauroyl-CoA [cytoplasm] <-> lauroyl-CoA [endosomal membrane] | several | - | - | -
myristoyl-CoA transport, cytoplasm-ER membrane | myristoyl-CoA [cytoplasm] <-> myristoyl-CoA [endosomal membrane] | several | - | - | -
palmitoyl-CoA transport, cytoplasm-ER membrane | palmitoyl-CoA [cytoplasm] <-> palmitoyl-CoA [endosomal membrane] | several | - | - | -
palmitoleoyl-CoA transport, cytoplasm-ER membrane | palmitoleoyl-CoA [cytoplasm] <-> palmitoleoyl-CoA [endosomal membrane] | several | - | - | -
stearoyl-CoA transport, cytoplasm-ER membrane | stearoyl-CoA [cytoplasm] <-> stearoyl-CoA [endosomal membrane] | several | 3.6.3.47 | - | -
oleoyl-CoA transport, cytoplasm-ER membrane | oleoyl-CoA [cytoplasm] <-> oleoyl-CoA [endosomal membrane] | several | - | - | -
icosanoyl-CoA transport, cytoplasm-ER membrane | icosanoyl-CoA [cytoplasm] <-> icosanoyl-CoA [endosomal membrane] | several | - | - | -
docosanoyl-CoA transport, cytoplasm-ER membrane | docosanoyl-CoA [cytoplasm] <-> docosanoyl-CoA [endosomal membrane] | several | - | - | -
tetracosanoyl-CoA transport, cytoplasm-ER membrane | tetracosanoyl-CoA [cytoplasm] <-> tetracosanoyl-CoA [endosomal membrane] | several | - | - | -
hexacosanoyl-CoA transport, cytoplasm-ER membrane | hexacosanoyl-CoA [cytoplasm] <-> hexacosanoyl-CoA [endosomal membrane] | several | - | - | -
H+ transport, cytoplasm-ER membrane | H+_p+1 [cytoplasm] <-> H+_p+1 [endosomal membrane] | several | - | - | -
H2O transport, cytoplasm-ER membrane | H2O [cytoplasm] <-> H2O [endosomal membrane] | several | - | - | -
CO2 transport, cytoplasm-ER membrane | CO2 [cytoplasm] <-> CO2 [endosomal membrane] | several | - | - | -
coenzyme A transport, cytoplasm-ER membrane | CoA [cytoplasm] <-> CoA [endosomal membrane] | several | - | - | -
NADPH transport, cytoplasm-ER membrane | NADPH [cytoplasm] <-> NADPH [endosomal membrane] | several | - | - | -
NADP(+) transport, cytoplasm-ER membrane | NADP(+)_C21H28N7O17P3 [cytoplasm] <-> NADP(+)_C21H28N7O17P3 [endosomal membrane] | several | - | - | -
O2 transport, cytoplasm-ER membrane | oxygen [cytoplasm] <-> oxygen [endosomal membrane] | several | - | - | -
NADH transport, cytoplasm-ER membrane | NADH [cytoplasm] <-> NADH [endosomal membrane] | several | - | - | -
NAD transport, cytoplasm-ER membrane | NAD [cytoplasm] <-> NAD [endosomal membrane] | several | - | - | -
glycerol 3-phosphate transport, cytoplasm-ER membrane | glycerol 3-phosphate [cytoplasm] <-> glycerol 3-phosphate [endosomal membrane] | several | - | - | -
dihydroxyacetone phosphate transport, cytoplasm-ER membrane | dihydroxyacetone phosphate [cytoplasm] <-> dihydroxyacetone phosphate [endosomal membrane] | several | - | - | -
diphosphate transport, cytoplasm-ER membrane | diphosphate [cytoplasm] <-> diphosphate [endosomal membrane] | several | - | - | -
phosphate transport, cytoplasm-ER membrane | phosphate [cytoplasm] <-> phosphate [endosomal membrane] | several | - | - | -
CTP transport, cytoplasm-ER membrane | CTP [cytoplasm] <-> CTP [endosomal membrane] | several | - | - | -
CDP transport, cytoplasm-ER membrane | CDP [cytoplasm] <-> CDP [endosomal membrane] | several | - | - | -
CMP transport, cytoplasm-ER membrane | CMP [cytoplasm] <-> CMP [endosomal membrane] | several | - | - | -
CDP-ethanolamine transport, cytoplasm-ER membrane | CDP-ethanolamine [cytoplasm] <-> CDP-ethanolamine [endosomal membrane] | several | - | - | -
CDP-choline transport, cytoplasm-ER membrane | CDP-choline [cytoplasm] <-> CDP-choline [endosomal membrane] | several | - | - | -
ATP transport, cytoplasm-ER membrane | ATP [cytoplasm] <-> ATP [endosomal membrane] | several | - | - | -
AMP transport, cytoplasm-ER membrane | AMP [cytoplasm] <-> AMP [endosomal membrane] | several | - | - | -
L-serine transport, cytoplasm-ER membrane | L-serine [cytoplasm] <-> L-serine [endosomal membrane] | several | - | - | -
myo-inositol transport, cytoplasm-ER membrane | myo-inositol [cytoplasm] <-> myo-inositol [endosomal membrane] | several | - | - | -
S-adenosyl-L-methionine transport, cytoplasm-ER membrane | S-adenosyl-L-methionine [cytoplasm] <-> S-adenosyl-L-methionine [endosomal membrane] | several | - | - | -
S-adenosyl-L-homocysteine transport, cytoplasm-ER membrane | S-adenosyl-L-homocysteine [cytoplasm] <-> S-adenosyl-L-homocysteine [endosomal membrane] | several | - | - | -
episterol transport, cytoplasm-ER membrane | episterol [cytoplasm] <-> episterol [endosomal membrane] | several | - | - | -
fecosterol transport, cytoplasm-ER membrane | fecosterol [cytoplasm] <-> fecosterol [endosomal membrane] | several | - | - | -
lanosterol transport, cytoplasm-ER membrane | lanosterol [cytoplasm] <-> lanosterol [endosomal membrane] | several | - | - | -
ergosterol transport, cytoplasm-ER membrane | ergosterol [cytoplasm] <-> ergosterol [endosomal membrane] | several | - | - | -
zymosterol transport, cytoplasm-ER membrane | zymosterol [cytoplasm] <-> zymosterol [endosomal membrane] | several | - | - | -
sn-glycero-3-phosphocholine transport, ER membrane-cytoplasm | sn-glycero-3-phosphocholine [endosomal membrane] <-> sn-glycero-3-phosphocholine [cytoplasm] | several | - | - | -
phosphatidyl-L-serine transport, ER membrane-cytoplasm | phosphatidyl-L-serine [endosomal membrane] <-> phosphatidyl-L-serine [cytoplasm] | several | - | - | -
phosphatidylcholine transport, ER membrane-cytoplasm | phosphatidylcholine [endosomal membrane] <-> phosphatidylcholine [cytoplasm] | several | - | - | -
phosphatidylethanolamine transport, ER membrane-cytoplasm | phosphatidylethanolamine [endosomal membrane] <-> phosphatidylethanolamine [cytoplasm] | several | - | - | -
triglyceride transport, ER membrane-cytoplasm | triglyceride [endosomal membrane] <-> triglyceride [cytoplasm] | several | - | - | -
diglyceride transport, cytoplasm-ER membrane | diglyceride [cytoplasm] <-> diglyceride [endosomal membrane] | several | - | - | -
1-phosphatidyl-1D-myo-inositol transport, cytoplasm-ER membrane | 1-phosphatidyl-1D-myo-inositol [cytoplasm] <-> 1-phosphatidyl-1D-myo-inositol [endosomal membrane] | several | - | - | -
linoleoyl-CoA transport, cytoplasm-ER membrane | linoleoyl-CoA [cytoplasm] <-> linoleoyl-CoA [endosomal membrane] | several | - | - | -
Glyceron phosphate transport | acylglycerone phosphate [endosomal membrane] <-> Glyceron phosphate [cytoplasm] | several | - | - | -